One subsystem of The Consensus Genome-Scale Metabolic Model of Yeast (hongzhonglu/digital_cell_course), a genome-scale metabolic model of Saccharomyces cerevisiae S288C: 91 reactions and 19 genes.

1. acetyl-CoA C-acyltransferase (palmitoyl-CoA), EC 2.3.1.16
   3-oxooctadecanoyl-CoA + CoA → acetyl-CoA + palmitoyl-CoA  (peroxisome)
   Genes: POT1

2. acyl-CoA oxidase (hexadecanoyl-CoA), EC 1.3.3.6
   oxygen + palmitoyl-CoA → hexadec-2-enoyl-CoA + hydrogen peroxide  (peroxisome)
   Genes: POX1

3. fatty-acid--CoA ligase (hexadecanoate), EC 6.2.1.3
   ATP + CoA + palmitate ⇌ AMP + diphosphate + palmitoyl-CoA  (peroxisome)
   Genes: FAA2

4. acetyl-CoA C-acyltransferase (tetracosanoyl-CoA), EC 2.3.1.16
   3-oxohexacosanoyl-CoA + CoA → acetyl-CoA + tetracosanoyl-CoA  (peroxisome)
   Genes: POT1

5. acyl-CoA oxidase (tetracosanoyl-CoA), EC 1.3.3.6
   oxygen + tetracosanoyl-CoA → hydrogen peroxide + trans-tetracos-2-enoyl-CoA  (peroxisome)
   Genes: POX1
   Evidence: PMID 12697341

6. acetyl-CoA C-acyltransferase (myristoyl-CoA), EC 2.3.1.16
   3-oxopalmitoyl-CoA + CoA → acetyl-CoA + myristoyl-CoA  (peroxisome)
   Genes: POT1

7. acyl-CoA oxidase (tetradecanoyl-CoA), EC 1.3.3.6
   myristoyl-CoA + oxygen → hydrogen peroxide + trans-tetradec-2-enoyl-CoA  (peroxisome)
   Genes: POX1

8. fatty-acid--CoA ligase (tetradecanoate), EC 6.2.1.3
   ATP + CoA + myristate ⇌ AMP + diphosphate + myristoyl-CoA  (peroxisome)
   Genes: FAA2

9. acetyl-CoA C-acetyltransferase, EC 2.3.1.9
   2 acetyl-CoA ⇌ acetoacetyl-CoA + CoA  (cytoplasm)
   Genes: ERG10

10. acetyl-CoA C-acetyltransferase, EC 2.3.1.9
   2 acetyl-CoA ⇌ acetoacetyl-CoA + CoA  (mitochondrion)
   Genes: ERG10

11. acetyl-CoA C-acyltransferase (lauroyl-CoA), EC 2.3.1.16
   3-oxotetradecanoyl-CoA + CoA → acetyl-CoA + lauroyl-CoA  (peroxisome)
   Genes: POT1

12. acyl-CoA oxidase (dodecanoyl-CoA), EC 1.3.3.6
   lauroyl-CoA + oxygen → hydrogen peroxide + trans-dodec-2-enoyl-CoA  (peroxisome)
   Genes: POX1

13. fatty-acid--CoA ligase (dodecanoate), EC 6.2.1.3
   ATP + CoA + laurate ⇌ AMP + diphosphate + lauroyl-CoA  (peroxisome)
   Genes: FAA2

14. acetyl-CoA C-acyltransferase (octanoyl-CoA), EC 2.3.1.16
   3-oxodecanoyl-CoA + CoA → acetyl-CoA + octanoyl-CoA  (peroxisome)
   Genes: POT1

15. fatty-acid--CoA ligase (octanoate), EC 6.2.1.3
   ATP + CoA + octanoate ⇌ AMP + diphosphate + octanoyl-CoA  (peroxisome)
   Genes: FAA2

16. acyl-CoA oxidase (octanoyl-CoA), EC 1.3.3.6
   octanoyl-CoA + oxygen → hydrogen peroxide + trans-oct-2-enoyl-CoA  (peroxisome)
   Genes: POX1
   Evidence: PMID 12697341

17. acetyl-CoA C-acyltransferase (decanoyl-CoA), EC 2.3.1.16
   3-oxolauroyl-CoA + CoA → acetyl-CoA + decanoyl-CoA  (peroxisome)
   Genes: POT1

18. acyl-CoA oxidase (decanoyl-CoA), EC 1.3.3.6
   decanoyl-CoA + oxygen → hydrogen peroxide + trans-dec-2-enoyl-CoA  (peroxisome)
   Genes: POX1

19. fatty-acid--CoA ligase (decanoate), EC 6.2.1.3
   ATP + CoA + decanoate ⇌ AMP + decanoyl-CoA + diphosphate  (peroxisome)
   Genes: FAA2

20. acyl-CoA oxidase (hexacosanoyl-CoA), EC 1.3.3.6
   hexacosanoyl-CoA + oxygen → hydrogen peroxide + trans-hexacos-2-enoyl-CoA  (peroxisome)
   Genes: POX1

21. mitochondrial alcohol dehydrogenase, EC 1.1.1.1
   acetaldehyde + H+ + NADH → ethanol + NAD  (mitochondrion)
   Genes: ADH4 or ADH3
   Evidence: PMID 12499363

22. aldehyde dehydrogenase (2-methylbutanol, NAD), EC 1.1.1.-, 1.1.1.1, 1.1.1.284
   2-methylbutanal + H+ + NADH → 2-methylbutanol + NAD  (cytoplasm)
   Genes: ADH5 or SFA1 or ADH1
   Evidence: PMID 12702265

23. aldehyde dehydrogenase (2-methylbutanol, NAD), EC 1.1.1.1
   2-methylbutanal + H+ + NADH → 2-methylbutanol + NAD  (mitochondrion)
   Genes: ADH4 or ADH3
   Evidence: PMID 12499363

24. aldehyde dehydrogenase (2-phenylethanol, NAD), EC 1.1.1.-, 1.1.1.1, 1.1.1.284
   H+ + NADH + phenylacetaldehyde → 2-phenylethanol + NAD  (cytoplasm)
   Genes: ADH5 or SFA1 or ADH1
   Evidence: PMID 12702265

25. aldehyde dehydrogenase (2-phenylethanol, NAD), EC 1.1.1.1
   H+ + NADH + phenylacetaldehyde → 2-phenylethanol + NAD  (mitochondrion)
   Genes: ADH4 or ADH3
   Evidence: PMID 12499363

26. aldehyde dehydrogenase (acetylaldehyde, NAD), EC 1.2.1.5
   acetaldehyde + H2O + NAD → acetate + 2 H+ + NADH  (mitochondrion)
   Genes: ALD4
   Evidence: PMID 15256563

27. aldehyde dehydrogenase (acetylaldehyde, NADP), EC 1.2.1.5
   acetaldehyde + H2O + NADP(+) → acetate + 2 H+ + NADPH  (mitochondrion)
   Genes: ALD5 or ALD4
   Evidence: PMID 15256563

28. aldehyde dehydrogenase (indole-3-acetaldehyde, NAD), EC 1.2.1.5
   H2O + indol-3-ylacetaldehyde + NAD → 2 H+ + indole-3-acetate + NADH  (mitochondrion)
   Genes: ALD4

29. aldehyde dehydrogenase (indole-3-acetaldehyde, NADP), EC 1.2.1.5
   H2O + indol-3-ylacetaldehyde + NADP(+) → 2 H+ + indole-3-acetate + NADPH  (mitochondrion)
   Genes: ALD5 or ALD4
   Evidence: PMID 9675847

30. aldehyde dehydrogenase (isoamyl alcohol, NAD), EC 1.1.1.-, 1.1.1.1, 1.1.1.284
   3-methylbutanal + H+ + NADH → isoamylol + NAD  (cytoplasm)
   Genes: ADH5 or SFA1 or ADH1
   Evidence: PMID 12702265

31. aldehyde dehydrogenase (isoamyl alcohol, NAD), EC 1.1.1.1
   3-methylbutanal + H+ + NADH → isoamylol + NAD  (mitochondrion)
   Genes: ADH4 or ADH3
   Evidence: PMID 12499363

32. aldehyde dehydrogenase (isobutyl alcohol, NAD), EC 1.1.1.-, 1.1.1.1, 1.1.1.284
   H+ + isobutyraldehyde + NADH → isobutanol + NAD  (cytoplasm)
   Genes: ADH5 or SFA1 or ADH1
   Evidence: PMID 12702265

33. aldehyde dehydrogenase (isobutyl alcohol, NAD), EC 1.1.1.1
   H+ + isobutyraldehyde + NADH → isobutanol + NAD  (mitochondrion)
   Genes: ADH4 or ADH3
   Evidence: PMID 12499363

34. aldehyde dehydrogenase (tryptophol, NAD), EC 1.1.1.-, 1.1.1.1, 1.1.1.284
   H+ + indol-3-ylacetaldehyde + NADH → NAD + tryptophol  (cytoplasm)
   Genes: ADH5 or SFA1 or ADH1
   Evidence: PMID 12702265

35. aldehyde dehydrogenase (tryptophol, NAD), EC 1.1.1.1
   H+ + indol-3-ylacetaldehyde + NADH → NAD + tryptophol  (mitochondrion)
   Genes: ADH4 or ADH3
   Evidence: PMID 12499363

36. Aminobutyraldehyde dehydrogenase, EC 1.2.1.5
   4-aminobutanal + H2O + NAD → gamma-aminobutyrate + 2 H+ + NADH  (mitochondrion)
   Genes: ALD4

37. formaldehyde dehydrogenase, EC 1.1.1.-, 1.1.1.1, 1.1.1.284
   formaldehyde + glutathione + NAD → H+ + NADH + S-formylglutathione  (cytoplasm)
   Genes: SFA1

38. N-formyltyrosine oxidase, EC 1.14.14.-
   H+ + 2 N-formyl-L-tyrosine + NADPH → N,N'-diformyldityrosine + NADP(+)  (cytoplasm)
   Genes: DIT2 and DIT1
   Evidence: PMID 8706696

39. aldehyde dehydrogenase (acetaldehyde, NADP), EC 1.2.1.4
   acetaldehyde + H2O + NADP(+) → acetate + 2 H+ + NADPH  (cytoplasm)
   Genes: ALD6
   Evidence: PMID 15256563

40. aldehyde dehydrogenase (indole-3-acetaldehyde, NADP), EC 1.2.1.4
   H2O + indol-3-ylacetaldehyde + NADP(+) → 2 H+ + indole-3-acetate + NADPH  (cytoplasm)
   Genes: ALD6

41. phytoceramidase, EC 1.14.14.-
   cerotic acid + phytosphingosine → ceramide-2 (C26)  (endoplasmic reticulum)
   Genes: DIT2

42. fatty-acid--CoA ligase (dodecanoate), ER membrane, EC 6.2.1.3
   CoA + ATP + laurate ⇌ lauroyl-CoA + AMP + diphosphate  (endoplasmic reticulum membrane)
   Genes: FAA1
   Evidence: PMID 22345606

43. fatty-acid--CoA ligase (tetradecanoate), ER membrane, EC 6.2.1.3
   CoA + ATP + myristate ⇌ myristoyl-CoA + AMP + diphosphate  (endoplasmic reticulum membrane)
   Genes: FAA4 or FAA1
   Evidence: PMID 22345606

44. fatty-acid--CoA ligase (hexadecanoate), ER membrane, EC 6.2.1.3
   CoA + ATP + palmitate ⇌ palmitoyl-CoA + AMP + diphosphate  (endoplasmic reticulum membrane)
   Genes: FAA4 or FAA1
   Evidence: PMID 22345606

45. fatty-acid--CoA ligase (hexadecenoate), ER membrane, EC 6.2.1.3
   CoA + ATP + palmitoleate ⇌ palmitoleoyl-CoA(4-) + AMP + diphosphate  (endoplasmic reticulum membrane)
   Genes: FAA4 or FAA1
   Evidence: PMID 22345606

46. fatty-acid--CoA ligase (octadecanoate), ER membrane, EC 6.2.1.3
   CoA + ATP + stearate ⇌ stearoyl-CoA + AMP + diphosphate  (endoplasmic reticulum membrane)
   Genes: FAA4 or FAA1
   Evidence: PMID 22345606

47. fatty-acid--CoA ligase (octadecenoate), ER membrane, EC 6.2.1.3
   CoA + ATP + oleate ⇌ oleoyl-CoA + AMP + diphosphate  (endoplasmic reticulum membrane)
   Genes: FAA4 or FAA1
   Evidence: PMID 22345606

48. fatty-acid--CoA ligase (dodecanoate), lipid particle, EC 6.2.1.3
   CoA + ATP + laurate ⇌ diphosphate + AMP + lauroyl-CoA  (lipid particle)
   Genes: FAA1
   Evidence: PMID 22345606

49. fatty-acid--CoA ligase (tetradecanoate), lipid particle, EC 6.2.1.3
   CoA + ATP + myristate ⇌ diphosphate + AMP + myristoyl-CoA  (lipid particle)
   Genes: FAA4 or FAA1
   Evidence: PMID 22345606

50. fatty-acid--CoA ligase (hexadecanoate), lipid particle, EC 6.2.1.3
   CoA + ATP + palmitate ⇌ diphosphate + AMP + palmitoyl-CoA  (lipid particle)
   Genes: FAA4 or FAA1
   Evidence: PMID 22345606

51. fatty-acid--CoA ligase (hexadecenoate), lipid particle, EC 6.2.1.3
   CoA + ATP + palmitoleate ⇌ diphosphate + AMP + palmitoleoyl-CoA(4-)  (lipid particle)
   Genes: FAA4 or FAA1
   Evidence: PMID 22345606

52. fatty-acid--CoA ligase (octadecanoate), lipid particle, EC 6.2.1.3
   CoA + ATP + stearate ⇌ diphosphate + AMP + stearoyl-CoA  (lipid particle)
   Genes: FAA4 or FAA1
   Evidence: PMID 22345606

53. fatty-acid--CoA ligase (octadecenoate), lipid particle, EC 6.2.1.3
   CoA + ATP + oleate ⇌ diphosphate + AMP + oleoyl-CoA  (lipid particle)
   Genes: FAA4 or FAA1
   Evidence: PMID 22345606

54. fatty-acid--CoA ligase (hexadecenoate), peroxisome, EC 6.2.1.3
   ATP + CoA + palmitoleate ⇌ AMP + diphosphate + palmitoleoyl-CoA(4-)  (peroxisome)
   Genes: FAA2
   Evidence: PMID 22345606

55. acyl-CoA oxidase (palmitoleoyl-CoA), EC 1.3.3.6
   oxygen + palmitoleoyl-CoA(4-) → hydrogen peroxide + trans-2,cis-9-hexadecadienoyl-CoA  (peroxisome)
   Genes: POX1
   Evidence: PMID 12697341

56. fatty-acid--CoA ligase (octadecanoate), peroxisome, EC 6.2.1.3
   ATP + CoA + stearate ⇌ AMP + diphosphate + stearoyl-CoA  (peroxisome)
   Genes: FAA2
   Evidence: PMID 22345606

57. acyl-CoA oxidase (octadecanoyl-CoA), EC 1.3.3.6
   oxygen + stearoyl-CoA → hydrogen peroxide + trans-octadec-2-enoyl-CoA  (peroxisome)
   Genes: POX1

58. fatty-acid--CoA ligase (octadecenoate), peroxisome, EC 6.2.1.3
   ATP + CoA + oleate ⇌ AMP + diphosphate + oleoyl-CoA  (peroxisome)
   Genes: FAA2
   Evidence: PMID 22345606

59. acyl-CoA oxidase (oleoyl-CoA), EC 1.3.3.6
   oleoyl-CoA + oxygen → hydrogen peroxide + trans-2,cis-9-octadecadienoyl-CoA  (peroxisome)
   Genes: POX1
   Evidence: PMID 12697341

60. fatty-acid--CoA ligase (arachidate), cell envelope, EC 6.2.1.3
   ATP + CoA + arachidate ⇌ AMP + diphosphate + icosanoyl-CoA  (cell envelope)
   Genes: FAA3
   Evidence: PMID 22345606

61. fatty-acid--CoA ligase (behenate), cell envelope, EC 6.2.1.3
   ATP + CoA + behenate ⇌ AMP + diphosphate + docosanoyl-CoA  (cell envelope)
   Genes: FAA3
   Evidence: PMID 22345606

62. fatty-acid--CoA ligase (lignoceric acid), cell envelope, EC 6.2.1.3
   ATP + CoA + lignoceric acid ⇌ AMP + diphosphate + tetracosanoyl-CoA  (cell envelope)
   Genes: FAA3
   Evidence: PMID 22345606

63. fatty-acid--CoA ligase (cerotic acid), cell envelope, EC 6.2.1.3
   ATP + CoA + cerotic acid ⇌ AMP + diphosphate + hexacosanoyl-CoA  (cell envelope)
   Genes: FAA3
   Evidence: PMID 22345606

64. acetyl-CoA C-acyltransferase (acetyl-CoA), EC 2.3.1.16
   CoA + acetoacetyl-CoA → 2 acetyl-CoA  (peroxisome)
   Genes: POT1
   Evidence: PMID 12697341

65. acetyl-CoA C-acyltransferase (butanoyl-CoA), EC 2.3.1.16
   CoA + 3-oxohexanoyl-CoA → acetyl-CoA + butanoyl-CoA  (peroxisome)
   Genes: POT1
   Evidence: PMID 12697341

66. acyl-CoA oxidase (butanoyl-CoA), EC 1.3.3.6
   oxygen + butanoyl-CoA → hydrogen peroxide + but-2-enoyl-CoA  (peroxisome)
   Genes: POX1
   Evidence: PMID 12697341

67. acetyl-CoA C-acyltransferase (hexanoyl-CoA), EC 2.3.1.16
   CoA + 3-oxooctanoyl-CoA → acetyl-CoA + hexanoyl-CoA  (peroxisome)
   Genes: POT1
   Evidence: PMID 12697341

68. acyl-CoA oxidase (hexanoyl-CoA), EC 1.3.3.6
   oxygen + hexanoyl-CoA → hydrogen peroxide + trans-hex-2-enoyl-CoA  (peroxisome)
   Genes: POX1
   Evidence: PMID 12697341

69. acetyl-CoA C-acyltransferase (stearoyl-CoA), EC 2.3.1.16
   CoA + 3-oxoicosanoyl-CoA → acetyl-CoA + stearoyl-CoA  (peroxisome)
   Genes: POT1
   Evidence: PMID 12697341

70. acetyl-CoA C-acyltransferase (icosanoyl-CoA), EC 2.3.1.16
   CoA + 3-oxodocosanoyl-CoA → acetyl-CoA + icosanoyl-CoA  (peroxisome)
   Genes: POT1
   Evidence: PMID 12697341

71. acyl-CoA oxidase (icosanoyl-CoA), EC 1.3.3.6
   oxygen + icosanoyl-CoA → hydrogen peroxide + trans-icos-2-enoyl-CoA  (peroxisome)
   Genes: POX1
   Evidence: PMID 12697341

72. acetyl-CoA C-acyltransferase (docosanoyl-CoA), EC 2.3.1.16
   CoA + 3-oxotetracosanoyl-CoA → acetyl-CoA + docosanoyl-CoA  (peroxisome)
   Genes: POT1
   Evidence: PMID 12697341

73. acyl-CoA oxidase (docosanoyl-CoA), EC 1.3.3.6
   oxygen + docosanoyl-CoA → hydrogen peroxide + trans-docos-2-enoyl-CoA  (peroxisome)
   Genes: POX1
   Evidence: PMID 12697341

74. acetyl-CoA C-acyltransferase (cis-tetradec-7-enoyl-CoA), EC 2.3.1.16
   CoA + 3-oxo-cis-hexadec-9-enoyl-CoA → acetyl-CoA + cis-tetradec-7-enoyl-CoA  (peroxisome)
   Genes: POT1
   Evidence: PMID 12697341

75. acyl-CoA oxidase (cis-tetradec-7-enoyl-CoA), EC 1.3.3.6
   oxygen + cis-tetradec-7-enoyl-CoA → hydrogen peroxide + trans-2,cis-7-tetradecadienoyl-CoA  (peroxisome)
   Genes: POX1
   Evidence: PMID 12697341

76. acetyl-CoA C-acyltransferase (cis-dodec-5-enoyl-CoA), EC 2.3.1.16
   CoA + 3-oxo-cis-tetradec-7-enoyl-CoA → acetyl-CoA + cis-dodec-5-enoyl-CoA  (peroxisome)
   Genes: POT1
   Evidence: PMID 12697341

77. acyl-CoA oxidase (cis-dodec-5-enoyl-CoA), EC 1.3.3.6
   oxygen + cis-dodec-5-enoyl-CoA → hydrogen peroxide + trans-2,cis-5-dodecadienoyl-CoA  (peroxisome)
   Genes: POX1
   Evidence: PMID 12697341

78. delta3,delta2-enoyl-CoA isomerase (trans-2,cis-5-dodecadienoyl-CoA), EC 5.3.3.8
   trans-2,cis-5-dodecadienoyl-CoA → trans-3,cis-5-dodecadienoyl-CoA  (peroxisome)
   Genes: ECI1
   Evidence: PMID 12697341

79. acetyl-CoA C-acyltransferase (cis-dec-3-enoyl-CoA), EC 2.3.1.16
   CoA + 3-oxo-cis-dodec-5-enoyl-CoA → acetyl-CoA + cis-dec-3-enoyl-CoA  (peroxisome)
   Genes: POT1
   Evidence: PMID 12697341

80. delta3,delta2-enoyl-CoA isomerase (cis-dec-3-enoyl-CoA), EC 5.3.3.8
   cis-dec-3-enoyl-CoA → trans-dec-2-enoyl-CoA  (peroxisome)
   Genes: ECI1
   Evidence: PMID 12697341

81. acetyl-CoA C-acyltransferase (cis-hexadec-7-enoyl-CoA), EC 2.3.1.16
   CoA + 3-oxo-cis-octadec-9-enoyl-CoA → acetyl-CoA + cis-hexadec-7-enoyl-CoA  (peroxisome)
   Genes: POT1
   Evidence: PMID 12697341

82. acyl-CoA oxidase (cis-hexadec-7-enoyl-CoA), EC 1.3.3.6
   oxygen + cis-hexadec-7-enoyl-CoA → hydrogen peroxide + trans-2,cis-7-hexadecadienoyl-CoA  (peroxisome)
   Genes: POX1
   Evidence: PMID 12697341

83. acetyl-CoA C-acyltransferase (cis-tetradec-5-enoyl-CoA), EC 2.3.1.16
   CoA + 3-oxo-cis-hexadec-7-enoyl-CoA → acetyl-CoA + cis-tetradec-5-enoyl-CoA  (peroxisome)
   Genes: POT1
   Evidence: PMID 12697341

84. acyl-CoA oxidase (cis-tetradec-5-enoyl-CoA), EC 1.3.3.6
   oxygen + cis-tetradec-5-enoyl-CoA → hydrogen peroxide + trans-2,cis-5-tetradecadienoyl-CoA  (peroxisome)
   Genes: POX1
   Evidence: PMID 12697341

85. delta3,delta2-enoyl-CoA isomerase (trans-2,cis-5-tetradecadienoyl-CoA), EC 5.3.3.8
   trans-2,cis-5-tetradecadienoyl-CoA → trans-3,cis-5-tetradecadienoyl-CoA  (peroxisome)
   Genes: ECI1
   Evidence: PMID 12697341

86. acetyl-CoA C-acyltransferase (cis-dodec-3-enoyl-CoA), EC 2.3.1.16
   CoA + 3-oxo-cis-tetradec-5-enoyl-CoA → acetyl-CoA + cis-dodec-3-enoyl-CoA  (peroxisome)
   Genes: POT1
   Evidence: PMID 12697341

87. delta3,delta2-enoyl-CoA isomerase (cis-dodec-3-enoyl-CoA), EC 5.3.3.8
   cis-dodec-3-enoyl-CoA → trans-dodec-2-enoyl-CoA  (peroxisome)
   Genes: ECI1
   Evidence: PMID 12697341

88. delta3,delta2-enoyl-CoA isomerase (trans-dodec-3-enoyl-CoA), EC 5.3.3.8
   trans-dodec-3-enoyl-CoA → trans-dodec-2-enoyl-CoA  (peroxisome)
   Genes: ECI1
   Evidence: PMID 12697341

89. delta3,delta2-enoyl-CoA isomerase (trans-tetradec-3-enoyl-CoA), EC 5.3.3.8
   trans-tetradec-3-enoyl-CoA → trans-tetradec-2-enoyl-CoA  (peroxisome)
   Genes: ECI1
   Evidence: PMID 12697341

90. alcohol dehydrogenase (ethanol to acetaldehyde), EC 1.1.1.1
   ethanol + NAD → acetaldehyde + H+ + NADH  (cytoplasm)
   Genes: ADH2
   Evidence: PMID 12702265

91. alcohol dehydrogenase, (acetaldehyde to ethanol), EC 1.1.1.1
   acetaldehyde + H+ + NADH → ethanol + NAD  (cytoplasm)
   Genes: ADH5 or ADH1
   Evidence: PMID 12499363

Subsystem: Fatty acid degradation